Cardiolipin Biosynthesis CL(20:3(11Z,14Z,17Z)/16:1(9Z)/20:5(5Z,8Z,11Z,14Z,17Z)/18:2(9Z,12Z)) (SMP0236327)

Organism: Homo sapiens
Category: Metabolite Pathway / Metabolic

Summary:
Cardiolipin (CL) is an important component of the inner mitochondrial membrane where it constitutes about 20% of the total lipid composition. It is essential for the optimal function of numerous enzymes that are involved in mitochondrial energy metabolism (Wikipedia). Cardiolipin biosynthesis occurs mainly in the mitochondria, but there also exists an alternative synthesis route for CDP-diacylglycerol that takes place in the endoplasmic reticulum. This second route may supplement this pathway. All membrane-localized enzymes are coloured dark green in the image. First, dihydroxyacetone phosphate (or glycerone phosphate) from glycolysis is used by the cytosolic enzyme glycerol-3-phosphate dehydrogenase [NAD(+)] to synthesize sn-glycerol 3-phosphate. Second, the mitochondrial outer membrane enzyme glycerol-3-phosphate acyltransferase esterifies an acyl-group to the sn-1 position of sn-glycerol 3-phosphate to form 1-acyl-sn-glycerol 3-phosphate (lysophosphatidic acid or LPA). Third, the enzyme 1-acyl-sn-glycerol-3-phosphate acyltransferase converts LPA into phosphatidic acid (PA or 1,2-diacyl-sn-glycerol 3-phosphate) by esterifying an acyl-group to the sn-2 position of the glycerol backbone. PA is then transferred to the inner mitochondrial membrane to continue cardiolipin synthesis. Fourth, magnesium-dependent phosphatidate cytidylyltransferase catalyzes the conversion of PA into CDP-diacylglycerol. Fifth, CDP-diacylglycerol--glycerol-3-phosphate 3-phosphatidyltransferase synthesizes phosphatidylglycerophosphate (PGP). Sixth, phosphatidylglycerophosphatase and protein-tyrosine phosphatase dephosphorylates PGP to form phosphatidylglycerol (PG). Last, cardiolipin synthase catalyzes the synthesis of cardiolipin by transferring a phosphatidyl group from a second CDP-diacylglycerol to PG. It requires a divalent metal cation cofactor.

Reactions among these elements:
1. Dihydroxyacetone phosphate + NADH => Glycerol 3-phosphate + NAD; enzyme: Glycerol-3-phosphate dehydrogenase [NAD(+)], cytoplasmic (GPD1)

Proteins:
Glycerol-3-phosphate dehydrogenase [NAD(+)], cytoplasmic (GPD1, P21695); 1-Acyl-sn-glycerol-3-phosphate acyltransferase epsilon (AGPAT5, Q9NUQ2); Phosphatidate cytidylyltransferase 2 (CDS2, O95674); CDP-diacylglycerol--glycerol-3-phosphate 3-phosphatidyltransferase, mitochondrial (PGS1, Q32NB8); Phosphatidylglycerophosphatase and protein-tyrosine phosphatase 1 (PTPMT1, Q8WUK0); Cardiolipin synthase (CRLS1, Q9UJA2); Glycerol-3-phosphate acyltransferase

Genes in the diagram:
GPAM

Metabolites:
Coenzyme A; Cytidine monophosphate; Cytidine triphosphate; Dihydroxyacetone phosphate; Eicosatrienoyl-CoA; Glycerol 3-phosphate; Hydrogen Ion; NAD; NADH; Palmitoleyl-CoA; PG(16:0/16:0); Phosphate; Pyrophosphate; Water

References:
PMID 16678169, PMID 21173190, PMID 22409430, PMID 16460752, PMID 24549054, PMID 7772607, PMID 14702039, PMID 17974005